# Arginine and proline metabolism - Prosthecochloris sp. CIB 2401
KEGG pathway proc00330
Organism: Prosthecochloris sp. CIB 2401 (Prokaryotes > Bacteria > Chlorobiota > Prosthecochloris)
Projected from a reference pathway through KEGG orthologs, so not all of it need apply to this organism.
Class: Metabolism > Amino acid metabolism

Proline biosynthesis, glutamate => proline (module M00015, partly present)
(1) L-Glutamate => L-Glutamyl 5-phosphate. ATP + L-Glutamate <=> ADP + L-Glutamyl 5-phosphate (R00239, EC 2.7.2.11). Catalysed by glutamate 5-kinase: proB (Ptc2401_00635).
(2) L-Glutamyl 5-phosphate => L-Glutamate 5-semialdehyde. Reaction R03313. No gene is listed for this step.
(3) L-Glutamate 5-semialdehyde <=> (S)-1-Pyrroline-5-carboxylate. L-Glutamate 5-semialdehyde <=> (S)-1-Pyrroline-5-carboxylate + H2O (R03314). Non-enzymatic.
(4) (S)-1-Pyrroline-5-carboxylate <=> L-Proline. L-Proline + NADP+ <=> (S)-1-Pyrroline-5-carboxylate + NADPH + H+ (R01251, EC 1.5.1.2). Catalysed by pyrroline-5-carboxylate reductase: proC (Ptc2401_02151).

Further reactions
* L-Arginine => Agmatine. L-Arginine <=> Agmatine + CO2 (R00566, EC 4.1.1.19). Catalysed by arginine decarboxylase: Ptc2401_01624.
* N4-Acetylaminobutanal => 4-Acetamidobutanoate. N4-Acetylaminobutanal + NAD+ + H2O <=> 4-Acetamidobutanoate + NADH + H+ (R05050, EC 1.2.1.3). Catalysed by aldehyde dehydrogenase (NAD+): alkH (Ptc2401_01993).
* (S)-1-Pyrroline-5-carboxylate <=> L-Proline. L-Proline + NAD+ <=> (S)-1-Pyrroline-5-carboxylate + NADH + H+ (R01248, EC 1.5.1.2). Catalysed by pyrroline-5-carboxylate reductase: proC.
* Agmatine => N-Carbamoylputrescine. Agmatine + H2O <=> N-Carbamoylputrescine + Ammonia (R01416, EC 3.5.3.12). Catalysed by agmatine deiminase: aguA (Ptc2401_00604).
* N-Carbamoylputrescine => Putrescine. N-Carbamoylputrescine + H2O <=> Putrescine + CO2 + Ammonia (R01152, EC 3.5.1.53). Catalysed by N-carbamoylputrescine amidase: Ptc2401_00600.
* 4-Aminobutyraldehyde => 4-Aminobutanoate. 4-Aminobutyraldehyde + NADP+ + H2O <=> 4-Aminobutanoate + NADPH + H+ (R01986, EC 1.2.1.3). Catalysed by aldehyde dehydrogenase (NAD+): alkH.
* 4-Aminobutyraldehyde => 4-Aminobutanoate. 4-Aminobutyraldehyde + NAD+ + H2O <=> 4-Aminobutanoate + NADH + H+ (R02549, EC 1.2.1.3). Catalysed by aldehyde dehydrogenase (NAD+): alkH.
* L-1-Pyrroline-3-hydroxy-5-carboxylate => Hydroxyproline. Hydroxyproline + NAD+ <=> L-1-Pyrroline-3-hydroxy-5-carboxylate + NADH + H+ (R03291, EC 1.5.1.2). Catalysed by pyrroline-5-carboxylate reductase: proC.
* L-1-Pyrroline-3-hydroxy-5-carboxylate => Hydroxyproline. Hydroxyproline + NADP+ <=> L-1-Pyrroline-3-hydroxy-5-carboxylate + NADPH + H+ (R03293, EC 1.5.1.2). Catalysed by pyrroline-5-carboxylate reductase: proC.
* L-erythro-4-Hydroxyglutamate => (4R)-4-Hydroxy-2-oxoglutarate. L-erythro-4-Hydroxyglutamate + 2-Oxoglutarate <=> (4R)-4-Hydroxy-2-oxoglutarate + L-Glutamate (R05052, EC 2.6.1.1). Catalysed by aspartate aminotransferase: Ptc2401_00787.

Compounds on the reference map, across all species
Peptide; S-Adenosyl-L-methionine; Pyruvate; L-Glutamate; Glyoxylate; L-Arginine; L-Ornithine; Urea; Putrescine; L-Proline; Agmatine; Sarcosine; p-Coumaroyl-CoA; Creatine; Spermidine; 4-Aminobutanoate; Feruloyl-CoA; 5-Aminopentanoate; N-Carbamoylputrescine; L-Aspartate 4-semialdehyde; Nitric oxide; 4-Aminobutyraldehyde; Guanidinoacetate; Spermine; D-Proline; Creatinine; Homocarnosine; 1,3-Diaminopropane; 4-Guanidinobutanoate; N-Carbamoylsarcosine; 5-Amino-2-oxopentanoic acid; S-Adenosylmethioninamine; Hydroxyproline; L-Glutamate 5-semialdehyde; N-Acetyl-L-glutamate 5-semialdehyde; Nopaline; Phosphocreatine; N-Methylhydantoin; 4-Guanidinobutanal; N-Acetylputrescine; 4-Acetamidobutanoate; 4-Guanidinobutanamide; Phosphoguanidinoacetate; L-Glutamyl 5-phosphate; N2-Succinyl-L-arginine; Norspermidine; N2-Succinyl-L-ornithine; 1-Pyrroline-2-carboxylate; 5-Guanidino-2-oxopentanoate; (S)-1-Pyrroline-5-carboxylate; Octopine; L-1-Pyrroline-3-hydroxy-5-carboxylate; trans-3-Hydroxy-L-proline; N-Succinyl-L-glutamate; N-Succinyl-L-glutamate 5-semialdehyde; N(omega)-Hydroxyarginine; N4-Acetylaminobutanal; L-4-Hydroxyglutamate semialdehyde; L-Arginine phosphate; (4R)-4-Hydroxy-2-oxoglutarate; L-erythro-4-Hydroxyglutamate; Feruloylputrescine; gamma-L-Glutamylputrescine; gamma-Glutamyl-gamma-aminobutyraldehyde; 4-(L-gamma-Glutamylamino)butanoate; Carboxyspermidine; Carboxynorspermidine; p-Coumaroylputrescine; cis-3-Hydroxy-L-proline; N1-(3-Aminopropyl)agmatine; N1-[(S)-3-amino-3-carboxypropyl]agmatine

Related pathways
* Citrate cycle (TCA cycle); Arginine biosynthesis; Alanine, aspartate and glutamate metabolism; Glycine, serine and threonine metabolism; Cysteine and methionine metabolism; Lysine degradation; beta-Alanine metabolism; D-Amino acid metabolism; Glutathione metabolism; Glyoxylate and dicarboxylate metabolism; Butanoate metabolism; Pantothenate and CoA biosynthesis
